The Consensus Genome-Scale Metabolic Model of Yeast (hongzhonglu/digital_cell_course): Glutathione metabolism
Organism: Saccharomyces cerevisiae S288C
7 reactions and 9 genes.

- 2 glutathione + hydrogen peroxide => glutathione disulfide + 2 H2O in the mitochondrion. glutathione peroxidase, mitochondria, encoded by GRX5. PMID 12138088. rxnDirection curated (PR #227)
- H+ + hydrogen peroxide + TRX1 => 2 H2O + TRX1 disulphide in the peroxisome. hydrogen peroxide reductase (thioredoxin) (EC 1.11.1.15), encoded by (TRX2 and AHP1) or (TRX1 and AHP1). PMID 14640681. MetaNetX ID curated (PR #220) | model.S(608,437) curated (PR #222)
- NADPH + TRX1 disulphide => NADP(+) + TRX1 in the cytoplasm. thioredoxin reductase (NADPH) (EC 1.8.1.9), encoded by (TRR1 and TRX2) or (TRR1 and TRX1) or TRR1. alternative MetaNetX ID MNXR137353 (PR #220) | model.S(601,796) curated (PR #222)
- RX + glutathione <=> HX + R-S-glutathione in the endoplasmic reticulum. Glutathione S-transferase 1 (EC 2.5.1.18) (GST-I), encoded by GTT1. added after new annotation (PR #142) | MetaNetX ID curated (PR #220)
- H2O + L-cysteinylglycine <=> L-cysteine + L-glycine in the cytoplasm. L-cysteinylglycine dipeptidase (EC 3.4.13.-), encoded by DUG1. added after new annotation (PR #142)
- H2O + R-S-Cysteinylglycine <=> L-glycine + S-Substituted L-cysteine in the cytoplasm. Cys-Gly metallodipeptidase DUG1 (EC 3.4.13.-) (Deficient in utilization of glutathione protein 1) (GSH degradosomal complex subunit DUG1), encoded by DUG1. added after new annotation (PR #142)
- S-adenosylmethioninamine + cadaverine => 5'-S-methyl-5'-thioadenosine + H+ + aminopropylcadaverine in the cytoplasm. S-adenosylmethioninamine:cadaverine 3-aminopropyltransferase (EC 2.5.1.16), encoded by SPE3 or SPE4. New rxns from databases curation (PR #304)